A KEGG organism pathway
Organism: Microaceticoccus formicicus (Prokaryotes > Bacteria > other Bacillota > Microaceticoccus)
The steps and any description are KEGG's general ones. This genome's genes are matched to them by orthology.
Only part of this genome's gene assignments is listed here.

## Reaction sequence 1 (genes listed for only part of it)
1. Acetyl-[acyl-carrier protein] + Malonyl-[acyl-carrier protein] => Acetoacetyl-[acp]. Acetyl-[acyl-carrier protein] + Malonyl-[acyl-carrier protein] <=> Acetoacetyl-[acp] + CO2 + Acyl-carrier protein (R04355, EC 2.3.1.179). Catalysed by 3-oxoacyl-[acyl-carrier-protein] synthase II: fabF (VZL98_09865).
2. Acetoacetyl-[acp] => (3R)-3-Hydroxybutanoyl-[acyl-carrier protein]. Reaction R04533.
3. (3R)-3-Hydroxybutanoyl-[acyl-carrier protein] => But-2-enoyl-[acyl-carrier protein]. (3R)-3-Hydroxybutanoyl-[acyl-carrier protein] <=> But-2-enoyl-[acyl-carrier protein] + H2O (R04428, EC 4.2.1.59). Catalysed by 3-hydroxyacyl-[acyl-carrier-protein] dehydratase: fabZ (VZL98_09860).
4. But-2-enoyl-[acyl-carrier protein] => Butyryl-[acp]. Reaction R04429 or R04430.
5. Butyryl-[acp] + Malonyl-[acyl-carrier protein] => 3-Oxohexanoyl-[acp]. Butyryl-[acp] + Malonyl-[acyl-carrier protein] <=> 3-Oxohexanoyl-[acp] + CO2 + Acyl-carrier protein (R04952, EC 2.3.1.179). Catalysed by 3-oxoacyl-[acyl-carrier-protein] synthase II: fabF.
6. 3-Oxohexanoyl-[acp] => (3R)-3-Hydroxyhexanoyl-[acyl-carrier protein]. Reaction R04953.
7. (3R)-3-Hydroxyhexanoyl-[acyl-carrier protein] => trans-Hex-2-enoyl-[acp]. (3R)-3-Hydroxyhexanoyl-[acyl-carrier protein] <=> trans-Hex-2-enoyl-[acp] + H2O (R04954, EC 4.2.1.59). Catalysed by 3-hydroxyacyl-[acyl-carrier-protein] dehydratase: fabZ.
8. trans-Hex-2-enoyl-[acp] => Hexanoyl-[acp]. Reaction R04955 or R04956.
9. Hexanoyl-[acp] + Malonyl-[acyl-carrier protein] => 3-Oxooctanoyl-[acp]. Hexanoyl-[acp] + Malonyl-[acyl-carrier protein] <=> 3-Oxooctanoyl-[acp] + CO2 + Acyl-carrier protein (R04957, EC 2.3.1.179). Catalysed by 3-oxoacyl-[acyl-carrier-protein] synthase II: fabF.
10. 3-Oxooctanoyl-[acp] => (3R)-3-Hydroxyoctanoyl-[acyl-carrier protein]. Reaction R04536.
11. (3R)-3-Hydroxyoctanoyl-[acyl-carrier protein] => trans-Oct-2-enoyl-[acp]. (3R)-3-Hydroxyoctanoyl-[acyl-carrier protein] <=> trans-Oct-2-enoyl-[acp] + H2O (R04537, EC 4.2.1.59). Catalysed by 3-hydroxyacyl-[acyl-carrier-protein] dehydratase: fabZ.
12. trans-Oct-2-enoyl-[acp] => Octanoyl-[acp]. Reaction R04958 or R04959.
13. Octanoyl-[acp] + Malonyl-[acyl-carrier protein] => 3-Oxodecanoyl-[acp]. Octanoyl-[acp] + Malonyl-[acyl-carrier protein] <=> 3-Oxodecanoyl-[acp] + CO2 + Acyl-carrier protein (R04960, EC 2.3.1.179). Catalysed by 3-oxoacyl-[acyl-carrier-protein] synthase II: fabF.
14. 3-Oxodecanoyl-[acp] => (3R)-3-Hydroxydecanoyl-[acyl-carrier protein]. Reaction R04534.
15. (3R)-3-Hydroxydecanoyl-[acyl-carrier protein] => trans-Dec-2-enoyl-[acp]. (3R)-3-Hydroxydecanoyl-[acyl-carrier protein] <=> trans-Dec-2-enoyl-[acp] + H2O (R04535, EC 4.2.1.59). Catalysed by 3-hydroxyacyl-[acyl-carrier-protein] dehydratase: fabZ.
16. trans-Dec-2-enoyl-[acp] => Decanoyl-[acp]. Reaction R04961 or R04962.
17. Decanoyl-[acp] + Malonyl-[acyl-carrier protein] => 3-Oxododecanoyl-[acp]. Decanoyl-[acp] + Malonyl-[acyl-carrier protein] <=> 3-Oxododecanoyl-[acp] + CO2 + Acyl-carrier protein (R04963, EC 2.3.1.179). Catalysed by 3-oxoacyl-[acyl-carrier-protein] synthase II: fabF.
18. 3-Oxododecanoyl-[acp] => (3R)-3-Hydroxydodecanoyl-[acyl-carrier protein]. Reaction R04964.
19. (3R)-3-Hydroxydodecanoyl-[acyl-carrier protein] => trans-Dodec-2-enoyl-[acp]. (3R)-3-Hydroxydodecanoyl-[acyl-carrier protein] <=> trans-Dodec-2-enoyl-[acp] + H2O (R04965, EC 4.2.1.59). Catalysed by 3-hydroxyacyl-[acyl-carrier-protein] dehydratase: fabZ.
20. trans-Dodec-2-enoyl-[acp] => Dodecanoyl-[acyl-carrier protein]. Reaction R04724 or R04725.
21. Dodecanoyl-[acyl-carrier protein] + Malonyl-[acyl-carrier protein] => 3-Oxotetradecanoyl-[acp]. Dodecanoyl-[acyl-carrier protein] + Malonyl-[acyl-carrier protein] <=> 3-Oxotetradecanoyl-[acp] + CO2 + Acyl-carrier protein (R04726, EC 2.3.1.179). Catalysed by 3-oxoacyl-[acyl-carrier-protein] synthase II: fabF.
22. 3-Oxotetradecanoyl-[acp] => (3R)-3-Hydroxytetradecanoyl-[acyl-carrier protein]. Reaction R04566.
23. (3R)-3-Hydroxytetradecanoyl-[acyl-carrier protein] => trans-Tetradec-2-enoyl-[acp]. (3R)-3-Hydroxytetradecanoyl-[acyl-carrier protein] <=> trans-Tetradec-2-enoyl-[acp] + H2O (R04568, EC 4.2.1.59). Catalysed by 3-hydroxyacyl-[acyl-carrier-protein] dehydratase: fabZ.
24. trans-Tetradec-2-enoyl-[acp] => Tetradecanoyl-[acp]. Reaction R04966 or R04967.
25. Tetradecanoyl-[acp] + Malonyl-[acyl-carrier protein] => 3-Oxohexadecanoyl-[acp]. Tetradecanoyl-[acp] + Malonyl-[acyl-carrier protein] <=> 3-Oxohexadecanoyl-[acp] + CO2 + Acyl-carrier protein (R04968, EC 2.3.1.179). Catalysed by 3-oxoacyl-[acyl-carrier-protein] synthase II: fabF.
26. 3-Oxohexadecanoyl-[acp] => (3R)-3-Hydroxypalmitoyl-[acyl-carrier protein]. Reaction R04543.
27. (3R)-3-Hydroxypalmitoyl-[acyl-carrier protein] => trans-Hexadec-2-enoyl-[acp]. (3R)-3-Hydroxypalmitoyl-[acyl-carrier protein] <=> trans-Hexadec-2-enoyl-[acp] + H2O (R04544, EC 4.2.1.59). Catalysed by 3-hydroxyacyl-[acyl-carrier-protein] dehydratase: fabZ.
28. trans-Hexadec-2-enoyl-[acp] => Hexadecanoyl-[acp]. Reaction R04969 or R04970.

## Further reactions
  Acetyl-CoA => Malonyl-CoA. ATP + Acetyl-CoA + HCO3- <=> ADP + Orthophosphate + Malonyl-CoA (R00742, EC 6.4.1.2). Catalysed by acetyl-CoA carboxylase carboxyl transferase subunit beta: accD (VZL98_09900).
  Hexadecanoyl-[acp] => 3-Oxostearoyl-[acp]. Hexadecanoyl-[acp] + Malonyl-[acyl-carrier protein] <=> 3-Oxostearoyl-[acp] + Acyl-carrier protein + CO2 (R07762, EC 2.3.1.179). Catalysed by 3-oxoacyl-[acyl-carrier-protein] synthase II: fabF.
  (3R)-3-Hydroxyoctadecanoyl-[acyl-carrier protein] => (2E)-Octadecenoyl-[acp]. (3R)-3-Hydroxyoctadecanoyl-[acyl-carrier protein] <=> (2E)-Octadecenoyl-[acp] + H2O (R07764, EC 2.3.1.-, 4.2.1.-). Catalysed by 3-hydroxyacyl-[acyl-carrier-protein] dehydratase: fabZ.

This pathway is Fatty acid metabolism - Microaceticoccus formicicus.
KEGG pathway mfom01212
Class: Pathway map

## Modules complete in this genome
  Fatty acid biosynthesis, elongation (M00083)
